streptomycin biosynthesis in an organism that the file does not name
Subsystem of halo_metacycmodel_60 (Halo-GEM), a genome-scale metabolic model of an organism that the file does not name. It holds 3 reactions and 4 genes.

1. alpha-D-glucose-1-phosphate cytidylyltransferase, EC 2.7.7.33
   CTP + alpha-D-glucopyranose 1-phosphate + H+ <=> CDP-alpha-D-glucose + diphosphate  (system)
   Genes: g1352

2. phosphoglucomutase;alpha-phosphoglucomutase, EC 5.4.2.2
   alpha-D-glucopyranose 1-phosphate <=> D-glucose-6-phosphate  (system)
   Genes: g0542 or g2440

3. myo-inositol 2-dehydrogenase, EC 1.1.1.18
   myo-inositol + NAD+ <=> scyllo-inosose + NADH + H+  (system)
   Genes: g1514
   Evidence: PMID 20133360